Miscellaneous in Enterococcus faecium EnGen0377
Subsystem of AGORA2 Enterococcus faecium EnGen0377, a genome-scale metabolic model of Enterococcus faecium EnGen0377, version 2.01. It holds 12 reactions and 25 genes.

reaction | equation | compartment | EC | gene rule | PMID
AMDH: Amide hydrolase | Amide + H2O <-> R total + Ammonium | cytosol | - | I577_RS15155 or (I577_RS13940 or bsh [WP_002301623.1] or I577_RS14330 or WP_002303934.1) | -
GLYALDPP: D-Glyceraldehyde 3-phosphate phosphatase | L-arginine + Glyceraldehyde 3-phosphate <-> H+ + L-N2-(2-Carboxyethyl)arginine + phosphate | cytosol | - | WP_002289003.1 or E6A31_RS03120 [WP_002294056.1] or I577_RS04940 or I577_RS15060 | -
H2CO3D: Carboxylic Acid Dissociation | CO2 + H2O <-> H+ + Bicarbonate | cytosol | 4.2.1.1 | WP_002288887.1 | -
HMR_9492: Peptidylproline Cis-Trans-Isomerase | Peptidylproline-(Omega=0) <-> Peptidylproline-(Omega=180) | cytosol | 5.2.1.8 | WP_002322470.1 | -
OHNADOR: alcohol:NAD+ oxidoreductase | 2-Hydroxymethylnaphthalene + NAD+ <-> 2-Naphthaldehyde + H+ + NADH | cytosol | - | WP_002303106.1 or E6A31_RS07065 [WP_002321677.1] or E6A31_RS00955 [WP_002294206.1] or WP_002287572.1 or I577_RS17465 or I577_RS07305 or E6A31_RS02965 [WP_002287048.1] or E6A31_RS13330 [WP_002288131.1] | -
OHOR: alcohol:NAD+ oxidoreductase | 1-Hydroxymethylnaphthalene + NAD+ <-> 1-Naphthaldehyde + H+ + NADH | cytosol | - | E6A31_RS13330 [WP_002288131.1] or E6A31_RS02965 [WP_002287048.1] or I577_RS07305 or I577_RS17465 or WP_002287572.1 or E6A31_RS00955 [WP_002294206.1] or E6A31_RS07065 [WP_002321677.1] or WP_002303106.1 | -
POHNADOR: primary_alcohol:NAD+ oxidoreductase | Primary alcohol + NAD+ <-> Aldehyde + H+ + NADH | cytosol | - | WP_002303106.1 or E6A31_RS07065 [WP_002321677.1] or E6A31_RS00955 [WP_002294206.1] or WP_002287572.1 or I577_RS17465 or I577_RS07305 or E6A31_RS02965 [WP_002287048.1] or E6A31_RS13330 [WP_002288131.1] | -
PPH: [Acetyl-CoA carboxylase] phosphate phosphohydrolase | [Acetyl-CoA carboxylase] phosphate + H2O <-> [Acetyl-CoA carboxylase] + H+ + phosphate | cytosol | - | WP_002294249.1 | -
PRDX: Peroxidase (Multiple Substrates) | Hydrogen peroxide + methanol -> formaldehyde + 2 H2O | cytosol | 1.11.1.21, 1.11.1.6, 1.11.1.7 | I577_RS05820 | -
SOHOR: Secondary_alcohol:NAD+ oxidoreductase | Secondary alcohol + NAD+ <-> H+ + Ketone + NADH | cytosol | - | I577_RS07305 or E6A31_RS02965 [WP_002287048.1] or E6A31_RS13330 [WP_002288131.1] or WP_002303106.1 or E6A31_RS07065 [WP_002321677.1] or E6A31_RS00955 [WP_002294206.1] or WP_002287572.1 or I577_RS17465 | -
r0610: CTP:D-Tagatose 6-Phosphate 1-Phosphotransferase | D-tagatofuranose 6-phosphate(2-) + CTP <-> D-tagatofuranose 1,6-bisphosphate(4-) + CDP + H+ | cytosol | - | I577_RS05365 or I577_RS07235 or I577_RS06115 or E6A31_RS02690 [WP_002293834.1] | -
r0611: ITP:D-Tagatose 6-Phosphate 1-Phosphotransferase | D-tagatofuranose 6-phosphate(2-) + ITP(3-) <-> D-tagatofuranose 1,6-bisphosphate(4-) + H+ + IDP(3-) | cytosol | - | I577_RS07235 or I577_RS05365 or I577_RS06115 or E6A31_RS02690 [WP_002293834.1] | -